One subsystem of enhyadrae_protein (tomstoten/bionetwork_project), a genome-scale metabolic model of an organism or community that the file does not name: 7 reactions and 1 gene.
The model file names no subsystems; reactions are grouped by the subsystem or pathway that their identifiers have in BiGG, VMH, KEGG or MetaCyc, so a group may be only a fragment of its pathway.
The model names genes by KEGG entries, such as dex:HWD60_13890. These are probably homologs, not this organism's own genes.

- (S)-Hydroxyoctanoyl-CoA <-> (2E)-Octenoyl-CoA + H2O in the cytosol. Enoyl-Coa Hydratase (C8:0) (EC 4.2.1.17, 4.2.1.74), encoded by dex:HWD60_13890.
- (S)-Hydroxyhexanoyl-CoA <-> (2E)-Hexenoyl-CoA + H2O in the cytosol. Enoyl-Coa Hydratase (C6:0) (EC 4.2.1.-, 4.2.1.17, 4.2.1.74), encoded by dex:HWD60_13890.
- (S)-3-Hydroxytetradecanoyl-CoA <-> (2E)-Tetradecenoyl-CoA + H2O in the cytosol. Enoyl-Coa Hydratase (C14:0) (EC 4.2.1.17, 4.2.1.74), encoded by dex:HWD60_13890.
- (S)-3-Hydroxydodecanoyl-CoA <-> (2E)-Dodecenoyl-CoA + H2O in the cytosol. Enoyl-Coa Hydratase (C12:0) (EC 4.2.1.17, 4.2.1.74), encoded by dex:HWD60_13890.
- (S)-Hydroxydecanoyl-CoA <-> (2E)-Decenoyl-CoA + H2O in the cytosol. Enoyl-Coa Hydratase (C10:0) (EC 4.2.1.17, 4.2.1.74), encoded by dex:HWD60_13890.
- (S)-3-Hydroxyacyl-CoA <-> trans-2-Enoyl-CoA + H2O in the cytosol. (3S)-3-Hydroxyacyl-CoA hydro-lyase (EC 4.2.1.-, 4.2.1.134, 4.2.1.17), encoded by dex:HWD60_13890.
- (S)-3-Hydroxyhexadecanoyl-CoA <-> (2E)-Hexadecenoyl-CoA + H2O in the cytosol. Enoyl-Coa Hydratase (C16:0) (EC 4.2.1.17, 4.2.1.74), encoded by dex:HWD60_13890.

Subsystem: Fatty acid elongation